Valine, leucine and isoleucine degradation in Christensenella minuta
Subsystem of 626937.26 (emmamglass/ProbioticsAndWomensHealth), a genome-scale metabolic model of Christensenella minuta. It holds 15 reactions and 12 genes.
The model file names no subsystems; reactions are grouped by the subsystem or pathway that their identifiers have in BiGG, VMH, KEGG or MetaCyc, so a group may be only a fragment of its pathway.
Identifiers like gdj:Gdia_2610 are KEGG genes, often of other species, which seem to stand in for this genome's matching genes.

- L-methylmalonyl-CoA <-> D-methylmalonyl-CoA in the cytosol. Methylmalonyl-Coa Epimerase (EC 5.1.99.1), encoded by gdj:Gdia_2610.
- Isovaleryl-CoA + FAD <-> Dimethylacryloyl-CoA + FADH2 in the cytosol. Isovaleryl-Coa Dehydrogenase (EC 1.3.8.4, 1.3.99.10, 1.3.99.3), encoded by boz:DBV39_08730.
- H2O + Dimethylacryloyl-CoA <-> 3-Hydroxyisovaleryl-CoA in the cytosol. Enoyl-Coa Hydratase, 3-Hydroxyisovaleryl-Coa Forming (EC 4.2.1.17), encoded by dex:HWD60_13890.
- 2-Oxoglutarate + L-3-Amino-isobutyrate <-> 3-Oxo-2-methylpropanoate + L-Glutamate in the cytosol. L-3-Amino-isobutanoate:2-oxoglutarate aminotransferase (EC 2.6.1.22), encoded by cmiu:B1H56_07790.
- L-Valine + 2-Oxoglutarate <-> L-Glutamate + 3-Methyl-2-oxobutanoate in the cytosol. Valine Transaminase (EC 2.6.1.42, 2.6.1.6), encoded by cmiu:B1H56_00350.
- L-Isoleucine + 2-Oxoglutarate <-> L-Glutamate + 3MOP in the cytosol. Isoleucine Transaminase (EC 2.6.1.42), encoded by cmiu:B1H56_00350.
- L-Leucine + 2-Oxoglutarate <-> L-Glutamate + 4MOP in the cytosol. BRANCHED-CHAINAMINOTRANSFERLEU-RXN (EC 2.6.1.42, 2.6.1.6, 2.6.1.67), encoded by cmiu:B1H56_00350.
- 4MOP + TPP + H+ <-> 3-Methyl-1-hydroxybutyl-TPP + CO2 in the cytosol. 3-methyl-2-oxobutanoate dehydrogenase, 4-Methyl-2-oxopentanoate transforming (EC 1.2.4.4), encoded by cmiu:B1H56_13740 or phm:PSMK_10410 or cmiu:B1H56_07345.
- 3MOP + TPP + H+ <-> 2-Methyl-1-hydroxybutyl-TPP + CO2 in the cytosol. 3-methyl-2-oxobutanoate dehydrogenase, 3-Methyl-2-oxopentanoate transforming (EC 1.2.4.4), encoded by cmiu:B1H56_13740 or phm:PSMK_10410 or cmiu:B1H56_07345.
- TPP + H+ + 3-Methyl-2-oxobutanoate <-> CO2 + 2-Methyl-1-hydroxypropyl-TPP in the cytosol. 3-methyl-2-oxobutanoate dehydrogenase (EC 1.2.4.4), encoded by cmiu:B1H56_13740 or phm:PSMK_10410 or cmiu:B1H56_07345.
- 2-Methyl-1-hydroxypropyl-TPP + Lipoamide <-> TPP + S-(2-Methylpropionyl)-dihydrolipoamide in the cytosol. 3-methyl-2-oxobutanoate dehydrogenase, 2-Methyl-1-hydroxypropyl-ThPP transforming (EC 1.2.4.4), encoded by cmiu:B1H56_13740 or phm:PSMK_10410 or cmiu:B1H56_07345.
- H2O + NAD + 3-Oxo-2-methylpropanoate <-> Methylmalonate + NADH + 2 H+ in the cytosol. (S)-Methylmalonate semialdehyde:NAD+ oxidoreductase (EC 1.2.1.3), encoded by cmiu:B1H56_02515 or cmiu:B1H56_02180.
- Methacrylyl-CoA + H2O <-> (S)-3-Hydroxyisobutyryl-CoA in the cytosol. (S)-3-Hydroxyisobutyryl-CoA hydro-lyase (EC 4.2.1.17), encoded by dex:HWD60_13890.
- 2-methyl-3-hydroxy-butyryl-CoA <-> Tiglyl-CoA + H2O in the cytosol. Unsaturated Acyl-Coa Hydratase (EC 4.2.1.17), encoded by dex:HWD60_13890.
- ATP + Propionyl-CoA + H2CO3 -> ADP + Phosphate + H+ + D-methylmalonyl-CoA in the cytosol. Propionyl-Coa Carboxylase (EC 6.4.1.3), encoded by npl:FGF80_11240 or bsed:DN745_06930.

Genes: gdj:Gdia_2610, boz:DBV39_08730, cmiu:B1H56_07790, cmiu:B1H56_13740, phm:PSMK_10410, cmiu:B1H56_07345, cmiu:B1H56_02515, cmiu:B1H56_02180, dex:HWD60_13890, npl:FGF80_11240, bsed:DN745_06930, cmiu:B1H56_00350